One subsystem of Path2Models BMID000000141854, a genome-scale metabolic model of Bacillus anthracis (strain A0248): 31 reactions and 22 genes.
The model assigns no subsystems; reactions are grouped by the KEGG pathway of their KEGG reaction, so a group may be only a fragment of its pathway. Arrows are two-way because the pipeline did not curate directions.

- H2O + D-glyceraldehyde 3-phosphate + L-tryptophan zwitterion <-> L-serine + (1S,2R)-1-C-(indol-3-yl)glycerol 3-phosphate(2-) in the intracellular. L-serine hydro-lyase [adding 1-C-(indol-3-yl)glycerol 3-phosphate; L-tryptophan and glyceraldehyde-3-phosphate-forming] (EC 4.2.1.20), encoded by BAA_1329 or BAA_1330.
- indole + D-glyceraldehyde 3-phosphate <-> (1S,2R)-1-C-(indol-3-yl)glycerol 3-phosphate(2-) in the intracellular. (1S,2R)-1-C-(indol-3-yl)glycerol 3-phosphate D-glyceraldehyde-3-phosphate-lyase (EC 4.1.2.8, 4.2.1.20), encoded by BAA_1330.
- H(+) + 1-(2-carboxylatophenylamino)-1-deoxy-D-ribulose 5-phosphate(3-) <-> CO(2) + H2O + (1S,2R)-1-C-(indol-3-yl)glycerol 3-phosphate(2-) in the intracellular. 1-(2-Carboxyphenylamino)-1-deoxy-D-ribulose-5-phosphate carboxy-lyase(cyclizing) (EC 4.1.1.48), encoded by BAA_1327.
- H(+) + prephenate <-> CO(2) + H2O + keto-phenylpyruvate in the intracellular. prephenate hydro-lyase (decarboxylating; phenylpyruvate-forming) (EC 1.3.1.12, 4.2.1.51, 4.2.1.91), encoded by BAA_4683.
- H(+) + L-arogenate(1-) <-> CO(2) + H2O + L-phenylalanine in the intracellular. L-arogenate hydro-lyase (decarboxylating; L-phenylalanine-forming) (EC 4.2.1.51, 4.2.1.91), encoded by BAA_4683.
- prephenate + NAD(+) <-> NADH(2-) + CO(2) + 3-(4-hydroxyphenyl)pyruvate in the intracellular. Prephenate:NAD+ oxidoreductase(decarboxylating) (EC 1.3.1.12, 1.3.1.43, 1.3.1.52), encoded by BAA_3009.
- 2-oxoglutarate + L-tyrosine zwitterion <-> 3-(4-hydroxyphenyl)pyruvate + L-glutamate in the intracellular. L-tyrosine:2-oxoglutarate aminotransferase (EC 2.6.1.1, 2.6.1.5, 2.6.1.57, 2.6.1.9), encoded by BAA_1635 or BAA_1608 or BAA_3010.
- CO(2) + 3-(4-hydroxyphenyl)pyruvate + NADPH <-> NADP(+) + prephenate in the intracellular. Prephenate:NADP+ oxidoreductase(decarboxylating) (EC 1.3.1.13, 1.3.1.43), encoded by BAA_3009.
- H(+) + NADPH + 3-Dehydroshikimate <-> NADP(+) + shikimate in the intracellular. Shikimate:NADP+ 3-oxidoreductase (EC 1.1.1.25, 1.1.1.282), encoded by BAA_4579.
- H(+) + 3-phosphoshikimate + ADP <-> ATP + shikimate in the intracellular. ATP:shikimate 3-phosphotransferase (EC 2.7.1.71), encoded by BAA_4475.
- 3-Dehydroshikimate + pyrroloquinoline quinol(3-) <-> pyrroloquinoline quinone + shikimate in the intracellular. Shikimate:pyrroloquinoline-quinone 3-oxidoreductase (EC 1.1.5.8, 1.1.99.25), encoded by BAA_4579.
- H(+) + NADH(2-) + 3-Dehydroshikimate <-> shikimate + NAD(+) in the intracellular. shikimate:NAD+ 3-oxidoreductase (EC 1.1.1.-, 1.1.1.25, 1.1.1.282), encoded by BAA_4579.
- H2O + NAD(+) + L-phenylalanine <-> H(+) + NADH(2-) + NH4(+) + keto-phenylpyruvate in the intracellular. L-phenylalanine:NAD+ oxidoreductase (deaminating) (EC 1.4.1.20, 1.4.1.9), encoded by BAA_1608 or BAA_1635 or BAA_3010.
- H(+) + anthranilate + H2O + pyruvate <-> NH4(+) + chorismate(2-) in the intracellular. chorismate pyruvate-lyase (amino-accepting; anthranilate-forming) (EC 4.1.3.27), encoded by BAA_1324 or BAA_1325.
- chorismate(2-) + phosphate <-> 5-O-(1-carboxylatovinyl)-3-phosphonatoshikimate in the intracellular. 5-O-(1-Carboxyvinyl)-3-phosphoshikimate phosphate-lyase (chorismate-forming) (EC 4.2.3.5), encoded by BAA_1606 or BAA_3011.
- 3-phosphoshikimate + phosphoenolpyruvate <-> 5-O-(1-carboxylatovinyl)-3-phosphonatoshikimate + phosphate in the intracellular. Phosphoenolpyruvate:3-phosphoshikimate 5-O-(1-carboxyvinyl)-transferase (EC 2.5.1.19), encoded by BAA_3008.
- H(+) + anthranilate + pyruvate + L-glutamate <-> chorismate(2-) + L-glutamine zwitterion in the intracellular. Chorismate pyruvate-lyase (amino-accepting) (EC 4.1.3.27), encoded by BAA_1324 or BAA_1325.
- chorismate(2-) <-> prephenate in the intracellular. Chorismate pyruvatemutase (EC 5.4.99.5), encoded by BAA_3012.
- H2O + dioxygen + L-phenylalanine <-> NH4(+) + keto-phenylpyruvate + hydrogen peroxide in the intracellular. L-Phenylalanine:oxygen oxidoreductase (deaminating) (EC 1.4.3.2), encoded by BAA_1608 or BAA_1635 or BAA_3010.
- H(+) + H2O + dioxygen + L-tyrosine zwitterion <-> H(+) + NH4(+) + 3-(4-hydroxyphenyl)pyruvate + hydrogen peroxide in the intracellular. L-Tyrosine:oxygen oxidoreductase (deaminating) (EC 1.4.3.2), encoded by BAA_1608 or BAA_1635 or BAA_3010.
- pyruvate + L-tyrosine zwitterion <-> 3-(4-hydroxyphenyl)pyruvate + L-alanine zwitterion in the intracellular. L-tyrosine:pyruvate aminotransferase (EC 2.6.1.58), encoded by BAA_1608 or BAA_1635 or BAA_3010.
- pyruvate + L-phenylalanine <-> keto-phenylpyruvate + L-alanine zwitterion in the intracellular. L-phenylalanine:pyruvate aminotransferase (EC 2.6.1.58), encoded by BAA_1608 or BAA_1635 or BAA_3010.
- 2-oxoglutarate + L-phenylalanine <-> keto-phenylpyruvate + L-glutamate in the intracellular. L-Phenylalanine:2-oxoglutarate aminotransferase (EC 2.6.1.1, 2.6.1.24, 2.6.1.42, 2.6.1.5, 2.6.1.57, 2.6.1.58, 2.6.1.60, 2.6.1.7, 2.6.1.9), encoded by BAA_1608 or BAA_3010 or BAA_1635.
- 5,6,7,8-tetrahydrobiopterin + dioxygen + L-phenylalanine <-> H2O + D-erythro-7,8-dihydrobiopterin + L-tyrosine zwitterion in the intracellular. L-Phenylalanine,tetrahydrobiopterin:oxygen oxidoreductase (4-hydroxylating) (EC 1.14.16.1), encoded by BAA_4605.
- H2O + L-tryptophan zwitterion <-> indole + L-serine in the intracellular. L-serine hydro-lyase (adding indole; L-tryptophan-forming) (EC 4.2.1.122, 4.2.1.20), encoded by BAA_1329 or BAA_1330.
- H2O + D-erythrose 4-phosphate(2-) + phosphoenolpyruvate <-> 7-phospho-2-dehydro-3-deoxy-D-arabino-heptonate + phosphate in the intracellular. Phosphoenolpyruvate:D-erythrose-4-phosphate C-(1-carboxyvinyl)transferase (phosphate hydrolysing, 2-carboxy-2-oxoethyl-forming) (EC 2.5.1.54, 4.1.2.15), encoded by BAA_3012.
- (-)-3-dehydroquinate + phosphate <-> 7-phospho-2-dehydro-3-deoxy-D-arabino-heptonate in the intracellular. 2-Dehydro-3-deoxy-D-arabino-heptonate 7-phosphate phosphate-lyase (cyclyzing) (EC 4.2.3.4, 4.6.1.3), encoded by BAA_1607.
- anthranilate + 5-phosphoribosyl diphosphate <-> diphosphate(3-) + N-(5-phosphonato-beta-D-ribosyl)anthranilate in the intracellular. N-(5-Phospho-D-ribosyl)anthranilate:pyrophosphate phosphoribosyl-transferase (EC 2.4.2.18), encoded by BAA_1326.
- N-(5-phosphonato-beta-D-ribosyl)anthranilate <-> 1-(2-carboxylatophenylamino)-1-deoxy-D-ribulose 5-phosphate(3-) in the intracellular. N-(5-Phospho-beta-D-ribosyl)anthranilate ketol-isomerase (EC 5.3.1.24), encoded by BAA_1328.
- H2O + 3-Dehydroshikimate <-> (-)-3-dehydroquinate in the intracellular. 3-Dehydroquinate hydro-lyase (EC 4.2.1.10), encoded by BAA_4439.
- 3-Dehydroshikimate <-> H2O + 3,4-dihydroxybenzoate in the intracellular. 3-dehydroshikimate hydro-lyase (EC 4.2.1.118), encoded by BAA_2054.

Genes: BAA_1329, BAA_1330, BAA_1635, BAA_1608, BAA_3010, BAA_4605, BAA_3012, BAA_1606, BAA_3011, BAA_1327, BAA_1328, BAA_1326, BAA_1324, BAA_1325, BAA_4683, BAA_3009, BAA_3008, BAA_4475, BAA_4579, BAA_4439, BAA_1607, BAA_2054

Subsystem: Phenylalanine, tyrosine and tryptophan biosynthesis